One subsystem of KBase model GCF_000008485.1, a genome-scale metabolic model of Legionella pneumophila subsp. pneumophila str. Philadelphia 1: 15 reactions and 16 genes.
The model file names no subsystems; reactions are grouped by the subsystem or pathway that their identifiers have in BiGG, VMH, KEGG or MetaCyc, so a group may be only a fragment of its pathway.

1. 5-Amino-2-oxopentanoate:2-oxoglutarate aminotransferase, EC 2.6.1.9
   2-Oxoglutarate + L-histidinol-phosphate <-> L-Glutamate + imidazole acetol-phosphate  (cytosol)
   Genes: lpg1198 and lpg1998

2. N-Formimino-L-glutamate formiminohydrolase, EC 3.5.3.8
   L-Glutamate + Formamide -> H2O + N-Formimino-L-glutamate  (cytosol)
   Genes: lpg0709

3. 1-(5-phospho-D-ribosyl)-ATP:diphosphate phospho-alpha-D-ribosyl-transferase, EC 2.4.2.17
   ATP + PRPP -> PPi + H+ + Phosphoribosyl-ATP  (cytosol)
   Genes: lpg1200

4. Phosphoribosyl-ATP pyrophosphohydrolase, EC 3.6.1.31
   H2O + Phosphoribosyl-ATP -> PPi + 2 H+ + Phosphoribosyl-AMP  (cytosol)
   Genes: lpg1193

5. 1-(5-phospho-D-ribosyl)-AMP 1,6-hydrolase, EC 3.5.4.19
   H2O + Phosphoribosyl-AMP <-> phosphoribosylformiminoaicar-phosphate  (cytosol)
   Genes: lpg1193

6. N-(5'-Phospho-D-ribosylformimino)-5-amino-1- (5''-phospho-D-ribosyl)-4-imidazolecarboxamide ketol-isomerase, EC 5.3.1.16
   H+ + phosphoribosylformiminoaicar-phosphate <-> phosphoribulosylformimino-AICAR-phosphate  (cytosol)
   Genes: lpg1195

7. Imidazole-glycerol-3-phosphate synthase, EC 2.4.2.-, 4.1.3.-, 4.3.2.10
   L-Glutamine + phosphoribulosylformimino-AICAR-phosphate -> L-Glutamate + 2 H+ + D-erythro-imidazol-glycerol-phosphate + AICAR  (cytosol)
   Genes: lpg1194 and lpg1196

8. D-erythro-1-(Imidazol-4-yl)glycerol 3-phosphate hydro-lyase, EC 4.2.1.19
   D-erythro-imidazol-glycerol-phosphate -> H2O + imidazole acetol-phosphate  (cytosol)
   Genes: lpg1197

9. L-Histidinol-phosphate phosphohydrolase, EC 3.1.3.15
   H2O + L-histidinol-phosphate -> Phosphate + L-Histidinol  (cytosol)
   Genes: lpg1197

10. L-Histidinol:NAD+ oxidoreductase, EC 1.1.1.23
   NAD + L-Histidinol <-> NADH + H+ + L-Histidinal  (cytosol)
   Genes: lpg1199

11. L-Histidinal:NAD+ oxidoreductase, EC 1.1.1.23
   H2O + NAD + L-Histidinal -> NADH + 2 H+ + L-Histidine  (cytosol)
   Genes: lpg1199

12. L-histidine ammonia-lyase (urocanate-forming), EC 4.3.1.3
   L-Histidine -> NH3 + Urocanate  (cytosol)
   Genes: lpg1380

13. 4,5-Dihydro-4-oxo-5-imidazolepropanoate hydro-lyase, EC 4.2.1.49
   H+ + 4-Imidazolone-5-propanoate <-> H2O + Urocanate  (cytosol)
   Genes: lpg1379

14. 4-imidazolone-5-propanoate amidohydrolase, EC 3.5.2.7
   H2O + H+ + 4-Imidazolone-5-propanoate -> N-Formimino-L-glutamate  (cytosol)
   Genes: lpg0711

15. Imidazole acetaldehyde:NAD+ oxidoreductase, EC 1.2.1.3
   H2O + NAD + Imidazole acetaldehyde -> NADH + 2 H+ + 4-Imidazoleacetate  (cytosol)
   Genes: lpg0238 and lpg1381 and lpg2251

Genes: lpg1198, lpg1998, lpg1380, lpg1200, lpg1197, lpg1199, lpg1193, lpg1195, lpg0711, lpg1194, lpg1196, lpg0238, lpg1381, lpg2251, lpg0709, lpg1379

Subsystem: Histidine metabolism